Pathway: Starch and sucrose metabolism - Bacillus velezensis CAU B946
KEGG pathway baq00500
Organism: Bacillus velezensis CAU B946 (Prokaryotes > Bacteria > Bacilli > Bacillus)
Derived from the reference map by orthology, which does not show that the pathway is active here.
Class: Metabolism > Carbohydrate metabolism

## Reactions
D-Glucose 1-phosphate => UDP-glucose. UTP + D-Glucose 1-phosphate <=> Diphosphate + UDP-glucose (R00289, EC 2.7.7.9). Catalysed by UTP--glucose-1-phosphate uridylyltransferase: gtaB1 (BACAU_1788), gtaB3 (BACAU_3312).
D-Glucose 1-phosphate <=> D-Glucose 6-phosphate (R08639, EC 5.4.2.2). Catalysed by phosphoglucomutase: manB (BACAU_0917).
D-Glucose 1-phosphate => CDP-glucose. CTP + D-Glucose 1-phosphate <=> Diphosphate + CDP-glucose (R00956, EC 2.7.7.33). Catalysed by glucose-1-phosphate cytidylyltransferase: yfnH (BACAU_0720).
D-Glucose => D-Glucose 6-phosphate. ATP + D-Glucose <=> ADP + D-Glucose 6-phosphate (R00299, EC 2.7.1.2). Catalysed by glucokinase: glcK (BACAU_2330).
D-Glucose 6-phosphate <=> D-Fructose 6-phosphate (R00771, EC 5.3.1.9). Catalysed by glucose-6-phosphate isomerase: pgi (BACAU_2870).
alpha,alpha'-Trehalose 6-phosphate => D-Glucose + D-Glucose 6-phosphate. H2O + alpha,alpha'-Trehalose 6-phosphate <=> D-Glucose + D-Glucose 6-phosphate (R00837, EC 3.2.1.122, 3.2.1.93). Catalysed by trehalose-6-phosphate hydrolase: treA (BACAU_0770); maltose-6'-phosphate glucosidase: glvA (BACAU_0812).
alpha,alpha-Trehalose => alpha,alpha'-Trehalose 6-phosphate. alpha,alpha-Trehalose + Protein N(pi)-phospho-L-histidine <=> alpha,alpha'-Trehalose 6-phosphate + Protein histidine (R02780, EC 2.7.1.201). Catalysed by sugar PTS system EIIA component: ypqE (BACAU_2046); trehalose PTS system EIIBC or EIIBCA component: treP (BACAU_0769).
Cellobiose => 6-Phospho-beta-D-glucosyl-(1,4)-D-glucose. Protein N(pi)-phospho-L-histidine + Cellobiose <=> Protein histidine + 6-Phospho-beta-D-glucosyl-(1,4)-D-glucose (R11172, EC 2.7.1.205). Catalysed by cellobiose PTS system EIIA component: licA (BACAU_3598), ydhN (BACAU_3610); cellobiose PTS system EIIB component: licB (BACAU_3600), ydhM (BACAU_3609); cellobiose PTS system EIIC component: ywbA (BACAU_3586), licC (BACAU_3599), celB (BACAU_3611).
6-Phospho-beta-D-glucosyl-(1,4)-D-glucose => D-Glucose 6-phosphate + D-Glucose. 6-Phospho-beta-D-glucosyl-(1,4)-D-glucose + H2O <=> D-Glucose + D-Glucose 6-phosphate (R00839, EC 3.2.1.86). Catalysed by 6-phospho-beta-glucosidase: licH (BACAU_3597); 6-phospho-beta-glucosidase: bglA (BACAU_1937), ydhP (BACAU_3612).
Cellulose => Cellodextrin. Cellulose + H2O <=> Cellulose + Cellodextrin (R11307, EC 3.2.1.4). Catalysed by endoglucanase: bglC (BACAU_1766).
Cellodextrin <=> Cellobiose (R11308, EC 3.2.1.4). Catalysed by endoglucanase: bglC.
Starch <=> Dextrin + Maltose (R02112, EC 3.2.1.1). Catalysed by alpha-amylase: amyE (BACAU_0271).
Maltose => D-Glucose. Maltose + H2O <=> 2 D-Glucose (R00028, EC 3.2.1.20). Catalysed by alpha-glucosidase: malL3 (BACAU_2862).
Maltose => Maltose 6'-phosphate. Protein N(pi)-phospho-L-histidine + Maltose <=> Protein histidine + Maltose 6'-phosphate (R04111, EC 2.7.1.208). Catalysed by alpha-glucoside PTS system EIICB component: malP (BACAU_0814); sugar PTS system EIIA component: ypqE.
Maltose 6'-phosphate => D-Glucose + D-Glucose 6-phosphate. H2O + Maltose 6'-phosphate <=> D-Glucose + D-Glucose 6-phosphate (R00838, EC 3.2.1.122). Catalysed by maltose-6'-phosphate glucosidase: glvA.
Dextrin => D-Glucose. Dextrin + H2O <=> D-Glucose + Dextrin (R01791, EC 3.2.1.10). Catalysed by oligo-1,6-glucosidase: malL1 (BACAU_0251).
Maltodextrin => Maltose. Maltodextrin + H2O <=> Maltose (R11262, EC 3.2.1.1). Catalysed by alpha-amylase: amyE.
Sucrose => D-Glucose + D-Fructose. Sucrose + H2O <=> D-Fructose + D-Glucose (R00801, EC 3.2.1.10, 3.2.1.20, 3.2.1.26). Catalysed by oligo-1,6-glucosidase: malL1; alpha-glucosidase: malL3; beta-fructofuranosidase: cscA (BACAU_3210), sacA (BACAU_3552).
D-Fructose => D-Fructose 6-phosphate. ATP + D-Fructose <=> ADP + D-Fructose 6-phosphate (R00760, EC 2.7.1.4). Catalysed by fructokinase: scrK (BACAU_0627), gmuE (BACAU_3613).
Sucrose => Sucrose 6-phosphate. Sucrose + Protein N(pi)-phospho-L-histidine <=> Sucrose 6-phosphate + Protein histidine (R00811, EC 2.7.1.211). Catalysed by sucrose PTS system EIIBCA or EIIBC component: ybbF (BACAU_0173), sacP (BACAU_3553).
Sucrose 6-phosphate => D-Fructose + D-Glucose 6-phosphate. Sucrose 6-phosphate + H2O <=> D-Fructose + D-Glucose 6-phosphate (R03921, EC 3.2.1.26). Catalysed by beta-fructofuranosidase: cscA, sacA.
Isomaltose => D-Glucose. Isomaltose + H2O <=> alpha-D-Glucose + D-Glucose (R01718, EC 3.2.1.10). Catalysed by oligo-1,6-glucosidase: malL1.
Sucrose => Levan + D-Glucose. D-Glucose + Levan <=> Sucrose + Levan (R05140, EC 2.4.1.10). Catalysed by levansucrase: sacB (BACAU_3773).
Levan <=> Levanbiose (R11311, EC 3.2.1.65). Catalysed by levanase: sacC (BACAU_3774).
